Central Metabolism in an organism or community that the file does not name
Subsystem of SRR9219873.asm1 (Gibbons-Lab/2021_microbiome_course_data), a genome-scale metabolic model of an organism or community that the file does not name. It holds 7 reactions and 12 genes.
The model file names no subsystems; reactions are grouped by the subsystem or pathway that their identifiers have in BiGG, VMH, KEGG or MetaCyc, so a group may be only a fragment of its pathway.

1. 1,3-propanediol dehydrogenase (13PPDH), EC 1.1.1.202
   3-Hydroxypropanal + H+ + NADH ⇌ 1,3-Propanediol + NAD+  (cytosol)
   Genes: k141_43_103

2. Glycerol-3-phosphate dehydrogenase (FAD) (G3PD), EC 1.1.5.3, 1.1.99.5
   FAD + Glycerol 3-phosphate ⇌ Dihydroxyacetone phosphate + FADH2  (cytosol)
   Genes: k141_24_113

3. Isobutyryl-CoA mutase (IBTMr), EC 5.4.99.13
   Butanoyl-CoA ⇌ Isobutyryl-CoA  (cytosol)
   Genes: k141_46_237

4. Inositol 2-dehydrogenase (INS2D), EC 1.1.1.18
   Myo-Inositol + NAD+ → 2-Inosose + H+ + NADH  (cytosol)
   Genes: k141_41_346

5. 3-oxoacid CoA-transferase (Succinyl-CoA: acetoacetate) (OCOAT1), EC 2.8.3.5
   Acetoacetate + Succinyl-CoA ⇌ Acetoacetyl-CoA + Succinate  (cytosol)
   Genes: k141_46_234 or k141_70_144 or (k141_70_143 and k141_70_144)

6. Fumarate reductase / succinate dehydrogenase (irreversible) (periplasmic, membrane potential dissipating) (FRD2rpp)
   2 H+ [periplasm] + Menaquinone 8 [cytosol] + Succinate [cytosol] → Fumarate [cytosol] + 2 H+ [cytosol] + Menaquinol 8 [cytosol]
   Genes: k141_23_121

7. Pyruvate,phosphate dikinase. (PPDK), EC 2.7.9.1
   ATP + Phosphate + Pyruvate → AMP + H+ + Phosphoenolpyruvate + Diphosphate  (cytosol)
   Genes: k141_116_119 or k141_116_142 or k141_41_267 or k141_46_342

Genes: k141_43_103, k141_23_121, k141_24_113, k141_46_237, k141_41_346, k141_46_234, k141_70_144, k141_70_143, k141_116_119, k141_116_142, k141_41_267, k141_46_342